NAD and NADP cofactor biosynthesis global in Xylella fastidiosa 9a5c
Subsystem of Xylella_fastidiosa_9a5c_SEED_model (yw595/SEED), a genome-scale metabolic model of Xylella fastidiosa 9a5c. It holds 10 reactions and 9 genes.

1. ADPribose ribophosphohydrolase, EC 3.6.1.13
   H2O + ADPribose => AMP + ribose-5-phosphate  (cytosol)
   Genes: peg.1997

2. L-aspartate oxidase, EC 1.4.3.16
   O2 + L-Aspartate => H2O2 + H+ + Iminoaspartate  (cytosol)
   Genes: peg.1917

3. quinolinate synthase, EC 2.5.1.72
   Glycerone-phosphate + Iminoaspartate => 2 H2O + Phosphate + H+ + Quinolinate  (cytosol)
   Genes: peg.1916

4. Nicotinate-nucleotide:pyrophosphate phosphoribosyltransferase, EC 2.4.2.19
   2 H+ + PRPP + Quinolinate => CO2 + PPi + Nicotinate ribonucleotide  (cytosol)
   Genes: peg.1918

5. Nicotinate D-ribonucleotide:pyrophosphate phosphoribosyltransferase, EC 2.4.2.11
   PPi + Nicotinate ribonucleotide <=> H+ + PRPP + Niacin  (cytosol)
   Genes: peg.1094

6. ATP:nicotinamide-nucleotide adenylyltransferase, EC 2.7.7.18
   ATP + Nicotinate ribonucleotide <=> PPi + Deamido-NAD  (cytosol)
   Genes: peg.2165

7. Deamino-NAD+:ammonia ligase (AMP-forming), EC 6.3.1.5, 6.3.5.1
   ATP + NH3 + Deamido-NAD => NAD + PPi + AMP  (cytosol)
   Genes: peg.1950

8. Deamido-NAD+:L-glutamine amido-ligase (AMP-forming), EC 6.3.5.1
   H2O + ATP + L-Glutamine + Deamido-NAD => NAD + PPi + AMP + L-Glutamate  (cytosol)
   Genes: peg.1950

9. ATP:NAD+ 2'-phosphotransferase, EC 2.7.1.23
   ATP + NAD <=> NADP + ADP  (cytosol)
   Genes: peg.2076

10. Nicotinamide amidohydrolase, EC 3.5.1.19, 3.5.1.4
   H2O + Nicotinamide => NH3 + Niacin  (cytosol)
   Genes: peg.2260